One subsystem of SRR9275409.asm1 (Gibbons-Lab/2021_microbiome_course_data), a genome-scale metabolic model of an organism or community that the file does not name: 9 reactions and 10 genes.
The model file names no subsystems; reactions are grouped by the subsystem or pathway that their identifiers have in BiGG, VMH, KEGG or MetaCyc, so a group may be only a fragment of its pathway.

1. CHOLD3
   Choline + NADP+ → Betaine aldehyde + H+ + NADPH  (cytosol)
   Genes: k141_39_69

2. Betaine-aldehyde dehydrogenase, EC 1.2.1.8
   Betaine aldehyde + H2O + NAD+ → Glycine betaine + 2 H+ + NADH  (cytosol)
   Genes: k141_74_116
   Rhea 15305, 15306; KEGG R02565; MetaNetX MNXR96237

3. DABAAT, EC 2.6.1.76
   L-2,4-Diaminobutanoate + 2-Oxoglutarate + H+ → L-Aspartate 4-semialdehyde + L-Glutamate  (cytosol)
   Genes: k141_34_34
   Rhea 11160, 11161; KEGG R06977; MetaNetX MNXR97074

4. Glycine-cleavage complex, EC 1.4.4.2
   Glycine + H+ + Lipoylprotein S2X → S Aminomethyldihydrolipoylprotein CH6NS2X + CO2  (cytosol)
   Genes: k141_43_67 or (k141_43_67 and k141_46_10) or (k141_24_55 and k141_43_67 and k141_88_67)
   KEGG R03425; MetaNetX MNXR100067

5. 2-Oxobutanoate dehydrogenase, cytosolic
   2-Oxobutanoate + CoA + NAD+ → CO2 + NADH + Propanoyl-CoA  (cytosol)
   Genes: k141_88_67
   Rhea 33223, 33224; MetaNetX MNXR102133

6. SERDA
   L-Serine → 2-aminoprop-2-enoate + H2O + H+  (cytosol)
   Genes: k141_79_148

7. APDH
   2-aminoprop-2-enoate + H2O + H+ → Ammonium + Pyruvate  (cytosol)

8. Serine racemase, EC 5.1.1.10, 5.1.1.18
   L-Serine ⇌ D-Serine  (cytosol)
   Genes: k141_74_92
   Rhea 10980, 10981; KEGG R00589; MetaNetX MNXR104348

9. L-serine ammonia-lyase, EC 4.3.1.15, 4.3.1.17, 4.3.1.19
   L-Serine → H+ + Ammonia + Pyruvate  (cytosol)
   Genes: k141_111_48
   Rhea 19169, 19170; KEGG R00220, R00223; MetaNetX MNXR104339

Subsystem: Glycine, serine and threonine metabolism